Pathway: Cationic antimicrobial peptide (CAMP) resistance - Anabaena sp. 90
KEGG pathway anb01503
Organism: Anabaena sp. 90 (Prokaryotes > Bacteria > Cyanobacteriota > Anabaena)
Derived from the reference map by orthology, which does not show that the pathway is active here.
Only part of this genome's gene assignments is listed here.
Class: Human Diseases > Drug resistance: antimicrobial

Interactions and regulation (reference wiring, genes placed by orthology)
  Key: -> activation, -| inhibition, => induced expression, =| repressed expression, --- binding, -+- dissociation, ..> indirect effect, -/- lost interaction, ... state change.
  ANA_C11236 [prtC] -| LL-37
  ANA_C11329 [acrA] --- ANA_C11328 [acrB]
  lpxA -> KDO2-lipid A

Genes
  lpxA (ANA_C20388): acyl-[acyl-carrier-protein]-UDP-N-acetylglucosamine O-acyltransferase [K00677; EC 2.3.1.129]
  ANA_C11236: putative membrane protein [K01406; EC 3.4.24.40]
  ANA_C10535: N-acetylmuramoyl-L-alanine amidase [K01448; EC 3.5.1.28]
  ANA_C12149: cell wall hydrolase/autolysin [K01448; EC 3.5.1.28]
  ANA_C12184: cell wall hydrolase/autolysin [K01448; EC 3.5.1.28]
  ANA_C12810: N-acetylmuramoyl-L-alanine amidase [K01448; EC 3.5.1.28]
  ANA_C12811: N-acetylmuramoyl-L-alanine amidase [K01448; EC 3.5.1.28]
  ANA_C11329: RND efflux transporter MFP subunit [K03585]
  ANA_C11188: trypsin and GUN4-like domain-containing protein [K04771; EC 3.4.21.107]
  ANA_C11496: putative trypsin-like serine protease [K04771; EC 3.4.21.107]
  ANA_C13100: serine protease S1C [K04771; EC 3.4.21.107]
  ANA_C13110: serine protease S1/GUN4 domain-containing protein [K04771; EC 3.4.21.107]
  ANA_C11328: hydrophobe/amphiphile efflux (HAE-RND) protein [K18138]
